Chloroalkane and chloroalkene degradation in Pseudomonas aeruginosa
Subsystem of Pseudomonas_aeruginosa_W16407_SEED_model (liaochen1988/Source_code_for_Pseudomonas_Metabolomics_Paper), a genome-scale metabolic model of Pseudomonas aeruginosa. It holds 3 reactions and 8 genes.
The model file names no subsystems; reactions are grouped by the subsystem or pathway that their identifiers have in BiGG, VMH, KEGG or MetaCyc, so a group may be only a fragment of its pathway.

1. trans-3-Chloro-2-propene-1-ol:NAD+ oxidoreductase (rxn14054_c0), EC 1.1.1.1
   NAD + trans-3-Chloro-2-propene-1-ol <-> NADH + H+ + 3-Chloroallyl aldehyde  (cytosol_0)
   Genes: fig|287.6633.peg.4462 or fig|287.6633.peg.6364 or fig|287.6633.peg.3426 or fig|287.6633.peg.6032 or fig|287.6633.peg.3143 or fig|287.6633.peg.3565

2. cis-3-Chloro-2-propene-1-ol:NAD+ oxidoreductase (rxn14089_c0), EC 1.1.1.1
   NAD + cis-3-Chloro-2-propene-1-ol <-> NADH + H+ + cis-3-Chloroallyl aldehyde  (cytosol_0)
   Genes: fig|287.6633.peg.6364 or fig|287.6633.peg.4462 or fig|287.6633.peg.3426 or fig|287.6633.peg.3143 or fig|287.6633.peg.6032 or fig|287.6633.peg.3565

3. dichloromethane chloride lyase adding H2O chloride hydrolysing formaldehyde forming (rxn00428_c0), EC 4.5.1.3
   H2O + Dichloromethane <-> Formaldehyde + 2 H+ + 2 Cl-  (cytosol_0)
   Genes: fig|287.6633.peg.6121 or fig|287.6633.peg.1351